# Glycerophospholipid metabolism - Stenotrophomonas sp. MYb57
KEGG pathway stem00564
Organism: Stenotrophomonas sp. MYb57 (Prokaryotes > Bacteria > other Gammaproteobacteria > Stenotrophomonas)
Derived from the reference map by orthology, which does not show that the pathway is active here.
Class: Metabolism > Lipid metabolism

Phosphatidylethanolamine (PE) biosynthesis, PA => PS => PE (module M00093, complete in this genome):
(1) Phosphatidate => CDP-diacylglycerol. CTP + Phosphatidate <=> Diphosphate + CDP-diacylglycerol (R01799, EC 2.7.7.41). Catalysed by phosphatidate cytidylyltransferase: CLM74_07210, CLM74_19170.
(2) CDP-diacylglycerol => Phosphatidylserine. CDP-diacylglycerol + L-Serine <=> CMP + Phosphatidylserine (R01800, EC 2.7.8.8). Catalysed by CDP-diacylglycerol---serine O-phosphatidyltransferase: pssA (CLM74_02895), CLM74_13170.
(3) Phosphatidylserine => Phosphatidylethanolamine. Phosphatidylserine <=> Phosphatidylethanolamine + CO2 (R02055, EC 4.1.1.65). Catalysed by phosphatidylserine decarboxylase: psd (CLM74_15155).

Further reactions:
- 1,2-Diacyl-sn-glycerol => Phosphatidate. ATP + 1,2-Diacyl-sn-glycerol <=> ADP + Phosphatidate (R02240, EC 2.7.1.107). Catalysed by diacylglycerol kinase (ATP): CLM74_03575.
- Phosphatidylcholine => Choline phosphate + 1,2-Diacyl-sn-glycerol. Phosphatidylcholine + H2O <=> 1,2-Diacyl-sn-glycerol + Choline phosphate (R01312, EC 3.1.4.3). Catalysed by phospholipase C: CLM74_08435.
- Phosphatidylcholine => 1-Acyl-sn-glycero-3-phosphocholine. Phosphatidylcholine + H2O <=> 1-Acyl-sn-glycero-3-phosphocholine + Fatty acid (R01315, EC 3.1.1.4). Catalysed by phospholipase A1/A2: CLM74_14070.
- Phosphatidylcholine => 2-Acyl-sn-glycero-3-phosphocholine. Phosphatidylcholine + H2O <=> 2-Acyl-sn-glycero-3-phosphocholine + Fatty acid (R01316, EC 3.1.1.32). Catalysed by phospholipase A1/A2: CLM74_14070; cGAMP-activated phospholipase: CLM74_06490.
- sn-Glycero-3-phosphocholine => sn-Glycerol 3-phosphate + Choline. sn-Glycero-3-phosphocholine + H2O <=> Choline + sn-Glycerol 3-phosphate (R01030, EC 3.1.4.46). Catalysed by glycerophosphoryl diester phosphodiesterase: CLM74_21265.
- sn-Glycerol 3-phosphate <=> Glycerone phosphate. sn-Glycerol 3-phosphate + NAD+ <=> Glycerone phosphate + NADH + H+ (R00842, EC 1.1.1.94). Catalysed by glycerol-3-phosphate dehydrogenase (NAD(P)+): CLM74_00720.
- sn-Glycerol 3-phosphate <=> Glycerone phosphate. sn-Glycerol 3-phosphate + NADP+ <=> Glycerone phosphate + NADPH + H+ (R00844, EC 1.1.1.94). Catalysed by glycerol-3-phosphate dehydrogenase (NAD(P)+): CLM74_00720.
- sn-Glycerol 3-phosphate <=> Glycerone phosphate. sn-Glycerol 3-phosphate + FAD <=> Glycerone phosphate + FADH2 (R00848, EC 1.1.5.3). Catalysed by glycerol-3-phosphate dehydrogenase: CLM74_18505.
- sn-Glycerol 3-phosphate => 1-Acyl-sn-glycerol 3-phosphate. sn-Glycerol 3-phosphate + Acyl-CoA <=> 1-Acyl-sn-glycerol 3-phosphate + CoA (R00851, EC 2.3.1.15). Catalysed by glycerol-3-phosphate O-acyltransferase: CLM74_00365.
- Phosphatidylserine => 2-Acyl-sn-glycero-3-phosphoserine. Phosphatidylserine + H2O <=> 2-Acyl-sn-glycero-3-phosphoserine + Fatty acid (R04034, EC 3.1.1.32). Catalysed by phospholipase A1/A2: CLM74_14070; cGAMP-activated phospholipase: CLM74_06490.
- Phosphatidylethanolamine => Ethanolamine phosphate + 1,2-Diacyl-sn-glycerol. Phosphatidylethanolamine + H2O <=> 1,2-Diacyl-sn-glycerol + Ethanolamine phosphate (R02052, EC 3.1.4.3). Catalysed by phospholipase C: CLM74_08435.
- Phosphatidylethanolamine => 1-Acyl-sn-glycero-3-phosphoethanolamine. Phosphatidylethanolamine + H2O <=> 1-Acyl-sn-glycero-3-phosphoethanolamine + Fatty acid (R02053, EC 3.1.1.4). Catalysed by phospholipase A1/A2: CLM74_14070.
- sn-Glycero-3-phosphoethanolamine => Ethanolamine + sn-Glycerol 3-phosphate. sn-Glycero-3-phosphoethanolamine + H2O <=> Ethanolamine + sn-Glycerol 3-phosphate (R01470, EC 3.1.4.46). Catalysed by glycerophosphoryl diester phosphodiesterase: CLM74_21265.
- Phosphatidylethanolamine => 2-Acyl-sn-glycero-3-phosphoethanolamine. Phosphatidylethanolamine + H2O <=> 2-Acyl-sn-glycero-3-phosphoethanolamine + Fatty acid (R02054, EC 3.1.1.32). Catalysed by phospholipase A1/A2: CLM74_14070; cGAMP-activated phospholipase: CLM74_06490.
- CDP-diacylglycerol => Phosphatidate. CDP-diacylglycerol + H2O <=> CMP + Phosphatidate (R01797, EC 3.6.1.26). Catalysed by CDP-diacylglycerol pyrophosphatase: CLM74_12815.
- CDP-diacylglycerol => Phosphatidylglycerophosphate. CDP-diacylglycerol + sn-Glycerol 3-phosphate <=> CMP + Phosphatidylglycerophosphate (R01801, EC 2.7.8.5). Catalysed by CDP-diacylglycerol---glycerol-3-phosphate 3-phosphatidyltransferase: pgsA (CLM74_07955).
- Phosphatidylglycerol => 1,2-Diacyl-sn-glycerol + 1,2-Diacyl-sn-glycerol. Phosphatidylglycerol + H2O <=> 1,2-Diacyl-sn-glycerol + sn-Glycerol 3-phosphate (R02027, EC 3.1.4.3). Catalysed by phospholipase C: CLM74_08435.
- Phosphatidylglycerol => Cardiolipin. 2 Phosphatidylglycerol <=> Cardiolipin + Glycerol (R07390, EC 2.7.8.-). Catalysed by cardiolipin synthase A/B: cls (CLM74_00060), cls (CLM74_20770).
- Phosphatidylglycerol => Cardiolipin. Phosphatidylglycerol + Phosphatidylethanolamine <=> Cardiolipin + Ethanolamine (R11062, EC 2.7.8.-). Catalysed by cardiolipin synthase C: CLM74_15665.

Modules complete in this genome:
- Phosphatidylethanolamine (PE) biosynthesis, PA => PS => PE (M00093)
